Glutathione metabolism in Eremococcus coleocola ACS-139-V-Col8
Subsystem of 908337.3 (emmamglass/ProbioticsAndWomensHealth), a genome-scale metabolic model of Eremococcus coleocola ACS-139-V-Col8. It holds 3 reactions and 4 genes.
The model file names no subsystems; reactions are grouped by the subsystem or pathway that their identifiers have in BiGG, VMH, KEGG or MetaCyc, so a group may be only a fragment of its pathway.
The model names genes by KEGG entries, such as abae:CL176_01115. These are probably homologs, not this organism's own genes.

- ATP + L-Glutamate + L-Cysteine → gamma-Glutamylcysteine + ADP + Phosphate + H+ in the cytosol. Gamma-Glutamylcysteine Synthetase (EC 6.3.2.2), encoded by abae:CL176_01115.
- Oxidized glutathione + NADPH + H+ ⇌ 2 GSH + NADP in the cytosol. Glutathione Reductase (Nadph) (EC 1.6.4.2, 1.8.1.7), encoded by abae:CL176_01635.
- H2O2 + 2 GSH → 2 H2O + Oxidized glutathione in the cytosol. GLUTATHIONE PEROXIDASE 6 (EC 1.11.1.9), encoded by sje:AAV35_001035 or coc:Coch_0238.